KBase model GCF_000020505.1: Pentose phosphate pathway
Organism: Chlorobaculum parvum NCIB 8327
11 reactions and 11 genes.
The model file names no subsystems; reactions are grouped by the subsystem or pathway that their identifiers have in BiGG, VMH, KEGG or MetaCyc, so a group may be only a fragment of its pathway.

- ATP + D-Ribose <-> ADP + H+ + ribose-5-phosphate in the cytosol. ATP:D-ribose 5-phosphotransferase (EC 2.7.1.15), encoded by CPAR_RS06255.
- ribose-5-phosphate <-> D-Ribulose5-phosphate in the cytosol. D-ribose-5-phosphate aldose-ketose-isomerase (EC 5.3.1.6), encoded by CPAR_RS05000.
- D-Ribulose5-phosphate <-> D-Xylulose5-phosphate in the cytosol. D-Ribulose-5-phosphate 3-epimerase (EC 5.1.3.1), encoded by CPAR_RS02660.
- Phosphate + D-Xylulose5-phosphate -> H2O + Glyceraldehyde3-phosphate + Acetylphosphate in the cytosol. D-Xylulose 5-phosphate D-glyceraldehyde-3-phosphate-lyase (adding phosphate; acetyl-phosphate-forming) (EC 4.1.2.22, 4.1.2.9), encoded by CPAR_RS08165.
- Glyceraldehyde3-phosphate + Sedoheptulose7-phosphate <-> D-fructose-6-phosphate + D-Erythrose4-phosphate in the cytosol. sedoheptulose-7-phosphate:D-glyceraldehyde-3-phosphate glyceronetransferase (EC 2.2.1.2), encoded by CPAR_RS10340.
- Glyceraldehyde3-phosphate + Sedoheptulose7-phosphate <-> ribose-5-phosphate + D-Xylulose5-phosphate in the cytosol. Sedoheptulose-7-phosphate:D-glyceraldehyde-3-phosphate glycolaldehyde transferase (EC 2.2.1.1), encoded by CPAR_RS01745 or CPAR_RS04280.
- ATP + ribose-5-phosphate <-> AMP + H+ + PRPP in the cytosol. ATP:D-ribose-5-phosphate diphosphotransferase (EC 2.7.6.1), encoded by CPAR_RS04095.
- ADP + H+ + deoxyribose-5-phosphate <-> ATP + Thyminose in the cytosol. Deoxyribokinase (EC 2.7.1.15), encoded by CPAR_RS06255.
- NADP + beta-D-Glucose 6-phosphate <-> NADPH + H+ + 6-phospho-D-glucono-1-5-lactone in the cytosol. beta-D-Glucose-6-phosphate:NADP+ 1-oxoreductase (EC 1.1.1.49), encoded by CPAR_RS01730.
- H2O + 6-phospho-D-glucono-1-5-lactone -> H+ + 6-Phospho-D-gluconate in the cytosol. 6-Phospho-D-glucono-1,5-lactone lactonohydrolase (EC 3.1.1.31), encoded by CPAR_RS01740.
- NADP + 6-Phospho-D-gluconate -> NADPH + CO2 + D-Ribulose5-phosphate in the cytosol. 6-Phospho-D-gluconate:NADP+ 2-oxidoreductase (decarboxylating) (EC 1.1.1.351, 1.1.1.44), encoded by CPAR_RS01725.